One subsystem of Lactobacillus_reuteri_MM4_1A_ (opencobra/cobratoolbox), a genome-scale metabolic model of Limosilactobacillus reuteri MM4-1A: 20 reactions and 19 genes.

1. Deoxyribokinase, EC 2.7.1.15
   ATP + 2-deoxy-D-ribose → H+ + ADP + 2-deoxy-D-ribose 5-phosphate(2-)  (cytosol)
   Genes: 548485.3.peg.1344 or 548485.3.peg.1582 or 548485.3.peg.582

2. 2-Deoxy-D-ribose-5-phosphate acetaldehyde-lyase
   2-deoxy-D-ribose 5-phosphate(2-) ⇌ acetaldehyde + Glyceraldehyde 3-phosphate  (cytosol)
   Genes: 548485.3.peg.38

3. transaldolase, EC 2.2.1.2
   Glyceraldehyde 3-phosphate + Sedoheptulose 7-phosphate ⇌ D-Erythrose 4-phosphate + D-Fructose 6-phosphate  (cytosol)

4. Sedoheptulose 1,7-bisphosphate D-glyceraldehyde-3-phosphate-lyase, EC 4.1.2, 4.1.2.13
   Sedoheptulose 1,7-bisphosphate ⇌ Dihydroxyacetone phosphate + D-Erythrose 4-phosphate  (cytosol)
   Genes: 548485.3.peg.1422

5. 2-Deoxy-D-ribose 1-phosphate 1,5-phosphomutase Pentose phosphate pathway EC:5.4.2.7
   2-Deoxy-D-ribose 1-phosphate ⇌ 2-deoxy-D-ribose 5-phosphate(2-)  (cytosol)
   Genes: 548485.3.peg.1366 or 548485.3.peg.37

6. beta-D-Glucose-6-phosphateNADP+ 1-oxoreductase, EC 1.1.1.363, 1.1.1.49
   NADP+ + beta-D-glucose 6-phosphate ⇌ H+ + NADPH + 6-phospho-D-glucono-1,5-lactone  (cytosol)
   Genes: 548485.3.peg.75

7. glucose 6-phosphate dehydrogenase, EC 1.1.1.363, 1.1.1.49
   NADP+ + D-Glucose 6-phosphate ⇌ H+ + NADPH + 6-phospho-D-glucono-1,5-lactone  (cytosol)
   Genes: 548485.3.peg.75

8. 6-phosphogluconolactonase, EC 3.1.1.31
   H2O + 6-phospho-D-glucono-1,5-lactone → H+ + 6-Phospho-D-gluconate  (cytosol)
   Genes: 548485.3.peg.972

9. phosphogluconate dehydrogenase, EC 1.1.1.351, 1.1.1.44
   NADP+ + 6-Phospho-D-gluconate → NADPH + CO2 + D-ribulose 5-phosphate(2-)  (cytosol)
   Genes: 548485.3.peg.74

10. ribulose 5-phosphate 3-epimerase, EC 5.1.3.1
   D-ribulose 5-phosphate(2-) ⇌ D-xylulose 5-phosphate(2-)  (cytosol)
   Genes: 548485.3.peg.1521

11. D-Xylulose 5-phosphate D-glyceraldehyde-3-phosphate-lyase
   phosphate + D-xylulose 5-phosphate(2-) → H2O + Acetyl phosphate + Glyceraldehyde 3-phosphate  (cytosol)
   Genes: 548485.3.peg.153

12. ribose-5-phosphate isomerase, EC 5.3.1.6
   alpha-D-Ribose 5-phosphate ⇌ D-ribulose 5-phosphate(2-)  (cytosol)
   Genes: 548485.3.peg.1718

13. gluconokinase, EC 2.7.1.12
   ATP + D-gluconate → H+ + ADP + 6-Phospho-D-gluconate  (cytosol)
   Genes: 548485.3.peg.1182 or 548485.3.peg.1202

14. beta-D-Glucose:NAD+ 1-oxoreductase
   NAD+ + beta D-glucose ⇌ H+ + NADH + Gluconolactone  (cytosol)
   Genes: 548485.3.peg.180

15. beta-D-Glucose:NADP+ 1-oxoreductase
   NADP+ + beta D-glucose ⇌ H+ + NADPH + Gluconolactone  (cytosol)
   Genes: 548485.3.peg.180

16. phosphopentomutase, EC 5.4.2, 5.4.2.2, 5.4.2.7
   alpha-D-Ribose 1-phosphate ⇌ alpha-D-Ribose 5-phosphate  (cytosol)
   Genes: 548485.3.peg.1366 or 548485.3.peg.37

17. phosphoribosylpyrophosphate synthetase, EC 2.7.6.1
   ATP + alpha-D-Ribose 5-phosphate ⇌ H+ + AMP + 5-Phospho-alpha-D-ribose 1-diphosphate  (cytosol)
   Genes: 548485.3.peg.1003 or 548485.3.peg.1408

18. ribokinase, EC 2.7.1.15
   ATP + D-ribose → H+ + ADP + alpha-D-Ribose 5-phosphate  (cytosol)
   Genes: 548485.3.peg.1344 or 548485.3.peg.1582 or 548485.3.peg.582

19. D-ribulokinase
   ATP + D-ribulose → H+ + ADP + D-ribulose 5-phosphate(2-)  (cytosol)
   Genes: 548485.3.peg.656

20. L-ribulokinase (L-ribulose), EC 2.7.1.16
   ATP + L-Ribulose → H+ + ADP + L-Ribulose 5-phosphate  (cytosol)
   Genes: 548485.3.peg.656

Genes: 548485.3.peg.1344, 548485.3.peg.1582, 548485.3.peg.582, 548485.3.peg.38, 548485.3.peg.1422, 548485.3.peg.75, 548485.3.peg.74, 548485.3.peg.1182, 548485.3.peg.1202, 548485.3.peg.180, 548485.3.peg.972, 548485.3.peg.1366, 548485.3.peg.37, 548485.3.peg.1003, 548485.3.peg.1408, 548485.3.peg.656, 548485.3.peg.1521, 548485.3.peg.1718, 548485.3.peg.153

Subsystem: Pentose phosphate pathway